Transport, Inner Membrane in an organism or community that the file does not name (part 2 of 2)
Subsystem of SRR9222363.asm1 (Gibbons-Lab/2021_microbiome_course_data), a genome-scale metabolic model of an organism or community that the file does not name. It holds 189 reactions and 82 genes.
The model file names no subsystems; reactions are grouped by the subsystem or pathway that their identifiers have in BiGG, VMH, KEGG or MetaCyc, so a group may be only a fragment of its pathway.

105. Phosphatidate transport via ABC system (n-C14:1, periplasm)
   ATP [cytosol] + H2O [cytosol] + 1,2-ditetradec-7-enoyl-sn-glycerol 3-phosphate [cytosol] -> ADP [cytosol] + H+ [cytosol] + 1,2-ditetradec-7-enoyl-sn-glycerol 3-phosphate [periplasm] + Phosphate [cytosol]
   Genes: k141_80_322

106. Phosphatidate transport via ABC system (n-C16:0, periplasm)
   ATP [cytosol] + H2O [cytosol] + 1,2-dihexadecanoyl-sn-glycerol 3-phosphate [cytosol] -> ADP [cytosol] + H+ [cytosol] + 1,2-dihexadecanoyl-sn-glycerol 3-phosphate [periplasm] + Phosphate [cytosol]
   Genes: k141_80_322

107. Phosphatidate transport via ABC system (n-C16:1, periplasm)
   ATP [cytosol] + H2O [cytosol] + 1,2-dihexadec-9-enoyl-sn-glycerol 3-phosphate [cytosol] -> ADP [cytosol] + H+ [cytosol] + 1,2-dihexadec-9-enoyl-sn-glycerol 3-phosphate [periplasm] + Phosphate [cytosol]
   Genes: k141_80_322

108. Phosphatidate transport via ABC system (n-C18:0, periplasm)
   ATP [cytosol] + H2O [cytosol] + 1,2-dioctadecanoyl-sn-glycerol 3-phosphate [cytosol] -> ADP [cytosol] + H+ [cytosol] + 1,2-dioctadecanoyl-sn-glycerol 3-phosphate [periplasm] + Phosphate [cytosol]
   Genes: k141_80_322

109. Phosphatidate transport via ABC system (n-C18:1, periplasm)
   ATP [cytosol] + H2O [cytosol] + 1,2-dioctadec-11-enoyl-sn-glycerol 3-phosphate [cytosol] -> ADP [cytosol] + H+ [cytosol] + 1,2-dioctadec-11-enoyl-sn-glycerol 3-phosphate [periplasm] + Phosphate [cytosol]
   Genes: k141_80_322

110. Phosphatidylethanolamine transport via ABC system (n-C12:0, periplasm)
   ATP [cytosol] + H2O [cytosol] + Phosphatidylethanolamine (didodecanoyl, n-C12:0) [cytosol] -> ADP [cytosol] + H+ [cytosol] + Phosphatidylethanolamine (didodecanoyl, n-C12:0) [periplasm] + Phosphate [cytosol]
   Genes: k141_80_322

111. Phosphatidylethanolamine transport via ABC system (n-C14:0, periplasm)
   ATP [cytosol] + H2O [cytosol] + Phosphatidylethanolamine (ditetradecanoyl, n-C14:0) [cytosol] -> ADP [cytosol] + H+ [cytosol] + Phosphatidylethanolamine (ditetradecanoyl, n-C14:0) [periplasm] + Phosphate [cytosol]
   Genes: k141_80_322

112. Phosphatidylethanolamine transport via ABC system (n-C14:1, periplasm)
   ATP [cytosol] + H2O [cytosol] + Phosphatidylethanolamine (ditetradec-7-enoyl, n-C14:1) [cytosol] -> ADP [cytosol] + H+ [cytosol] + Phosphatidylethanolamine (ditetradec-7-enoyl, n-C14:1) [periplasm] + Phosphate [cytosol]
   Genes: k141_80_322

113. Phosphatidylethanolamine transport via ABC system (n-C16:0, periplasm)
   ATP [cytosol] + H2O [cytosol] + Phosphatidylethanolamine (dihexadecanoyl, n-C16:0) [cytosol] -> ADP [cytosol] + H+ [cytosol] + Phosphatidylethanolamine (dihexadecanoyl, n-C16:0) [periplasm] + Phosphate [cytosol]
   Genes: k141_80_322

114. Phosphatidylethanolamine transport via ABC system (n-C16:1, periplasm)
   ATP [cytosol] + H2O [cytosol] + Phosphatidylethanolamine (dihexadec-9enoyl, n-C16:1) [cytosol] -> ADP [cytosol] + H+ [cytosol] + Phosphatidylethanolamine (dihexadec-9enoyl, n-C16:1) [periplasm] + Phosphate [cytosol]
   Genes: k141_80_322

115. Phosphatidylethanolamine transport via ABC system (n-C18:0, periplasm)
   ATP [cytosol] + H2O [cytosol] + Phosphatidylethanolamine (dioctadecanoyl, n-C18:0) [cytosol] -> ADP [cytosol] + H+ [cytosol] + Phosphatidylethanolamine (dioctadecanoyl, n-C18:0) [periplasm] + Phosphate [cytosol]
   Genes: k141_80_322

116. Phosphatidylethanolamine transport via ABC system (n-C18:1, periplasm)
   ATP [cytosol] + H2O [cytosol] + Phosphatidylethanolamine (dioctadec-11-enoyl, n-C18:1) [cytosol] -> ADP [cytosol] + H+ [cytosol] + Phosphatidylethanolamine (dioctadec-11-enoyl, n-C18:1) [periplasm] + Phosphate [cytosol]
   Genes: k141_80_322

117. Phosphatidylglycerol transport via ABC system (n-C12:0, periplasm)
   ATP [cytosol] + H2O [cytosol] + Phosphatidylglycerol (didodecanoyl, n-C12:0) [cytosol] -> ADP [cytosol] + H+ [cytosol] + Phosphatidylglycerol (didodecanoyl, n-C12:0) [periplasm] + Phosphate [cytosol]
   Genes: k141_80_322

118. Phosphatidylglycerol transport via ABC system (n-C14:0, periplasm)
   ATP [cytosol] + H2O [cytosol] + Phosphatidylglycerol (ditetradecanoyl, n-C14:0) [cytosol] -> ADP [cytosol] + H+ [cytosol] + Phosphatidylglycerol (ditetradecanoyl, n-C14:0) [periplasm] + Phosphate [cytosol]
   Genes: k141_80_322

119. Phosphatidylglycerol transport via ABC system (n-C14:1, periplasm)
   ATP [cytosol] + H2O [cytosol] + Phosphatidylglycerol (ditetradec-7-enoyl, n-C14:1) [cytosol] -> ADP [cytosol] + H+ [cytosol] + Phosphatidylglycerol (ditetradec-7-enoyl, n-C14:1) [periplasm] + Phosphate [cytosol]
   Genes: k141_80_322

120. Phosphatidylglycerol transport via ABC system (n-C16:0, periplasm)
   ATP [cytosol] + H2O [cytosol] + Phosphatidylglycerol (dihexadecanoyl, n-C16:0) [cytosol] -> ADP [cytosol] + H+ [cytosol] + Phosphatidylglycerol (dihexadecanoyl, n-C16:0) [periplasm] + Phosphate [cytosol]
   Genes: k141_80_322

121. Phosphatidylglycerol transport via ABC system (n-C16:1, periplasm)
   ATP [cytosol] + H2O [cytosol] + Phosphatidylglycerol (dihexadec-9-enoyl, n-C16:1) [cytosol] -> ADP [cytosol] + H+ [cytosol] + Phosphatidylglycerol (dihexadec-9-enoyl, n-C16:1) [periplasm] + Phosphate [cytosol]
   Genes: k141_80_322

122. Phosphatidylglycerol transport via ABC system (n-C18:0, periplasm)
   ATP [cytosol] + H2O [cytosol] + Phosphatidylglycerol (dioctadecanoyl, n-C18:0) [cytosol] -> ADP [cytosol] + H+ [cytosol] + Phosphatidylglycerol (dioctadecanoyl, n-C18:0) [periplasm] + Phosphate [cytosol]
   Genes: k141_80_322

123. Phosphatidylglycerol transport via ABC system (n-C18:1, periplasm)
   ATP [cytosol] + H2O [cytosol] + Phosphatidylglycerol (dioctadec-11-enoyl, n-C18:1) [cytosol] -> ADP [cytosol] + H+ [cytosol] + Phosphatidylglycerol (dioctadec-11-enoyl, n-C18:1) [periplasm] + Phosphate [cytosol]
   Genes: k141_80_322

124. Phosphatidylglycerophosphate transport via ABC system (n-C12:0, periplasm)
   ATP [cytosol] + H2O [cytosol] + Phosphatidylglycerophosphate (didodecanoyl, n-C12:0) [cytosol] -> ADP [cytosol] + H+ [cytosol] + Phosphatidylglycerophosphate (didodecanoyl, n-C12:0) [periplasm] + Phosphate [cytosol]
   Genes: k141_80_322

125. Phosphatidylglycerophosphate transport via ABC system (n-C14:0, periplasm)
   ATP [cytosol] + H2O [cytosol] + Phosphatidylglycerophosphate (ditetradecanoyl, n-C14:0) [cytosol] -> ADP [cytosol] + H+ [cytosol] + Phosphatidylglycerophosphate (ditetradecanoyl, n-C14:0) [periplasm] + Phosphate [cytosol]
   Genes: k141_80_322

126. Phosphatidylglycerophosphate transport via ABC system (n-C14:1, periplasm)
   ATP [cytosol] + H2O [cytosol] + Phosphatidylglycerophosphate (ditetradec-7-enoyl, n-C14:1) [cytosol] -> ADP [cytosol] + H+ [cytosol] + Phosphatidylglycerophosphate (ditetradec-7-enoyl, n-C14:1) [periplasm] + Phosphate [cytosol]
   Genes: k141_80_322

127. Phosphatidylglycerophosphate transport via ABC system (n-C16:0, periplasm)
   ATP [cytosol] + H2O [cytosol] + Phosphatidylglycerophosphate (dihexadecanoyl, n-C16:0) [cytosol] -> ADP [cytosol] + H+ [cytosol] + Phosphatidylglycerophosphate (dihexadecanoyl, n-C16:0) [periplasm] + Phosphate [cytosol]
   Genes: k141_80_322

128. Phosphatidylglycerophosphate transport via ABC system (n-C16:1, periplasm)
   ATP [cytosol] + H2O [cytosol] + Phosphatidylglycerophosphate (dihexadec-9-enoyl, n-C16:1) [cytosol] -> ADP [cytosol] + H+ [cytosol] + Phosphatidylglycerophosphate (dihexadec-9-enoyl, n-C16:1) [periplasm] + Phosphate [cytosol]
   Genes: k141_80_322

129. Phosphatidylglycerophosphate transport via ABC system (n-C18:0, periplasm)
   ATP [cytosol] + H2O [cytosol] + Phosphatidylglycerophosphate (dioctadecanoyl, n-C18:0) [cytosol] -> ADP [cytosol] + H+ [cytosol] + Phosphatidylglycerophosphate (dioctadecanoyl, n-C18:0) [periplasm] + Phosphate [cytosol]
   Genes: k141_80_322

130. Phosphatidylglycerophosphate transport via ABC system (n-C18:1, periplasm)
   ATP [cytosol] + H2O [cytosol] + Phosphatidylglycerophosphate (dioctadec-11-enoyl, n-C18:1) [cytosol] -> ADP [cytosol] + H+ [cytosol] + Phosphatidylglycerophosphate (dioctadec-11-enoyl, n-C18:1) [periplasm] + Phosphate [cytosol]
   Genes: k141_80_322

131. Protoheme transport via ABC system  periplasm to cytosol
   ATP [cytosol] + H2O [cytosol] + Protoheme [periplasm] -> ADP [cytosol] + H+ [cytosol] + Protoheme [cytosol] + Phosphate [cytosol]
   Genes: k141_84_174 and k141_84_183

132. Phosphate transport in via three Na+ symporter (periplasm)
   3 Sodium [periplasm] + Phosphate [periplasm] -> 3 Sodium [cytosol] + Phosphate [cytosol]
   Genes: k141_8_110

133. Inorganic diphosphatase (one proton translocation) (periplasm), EC 3.6.1.1
   H2O [cytosol] + Diphosphate [cytosol] -> H+ [periplasm] + 2 Phosphate [cytosol]
   Genes: k141_86_74

134. L-Prolinylglycine (Pro-Gly) transport via ABC system (periplasm)
   ATP [cytosol] + H2O [cytosol] + L-Prolinylglycine [periplasm] -> ADP [cytosol] + H+ [cytosol] + Phosphate [cytosol] + L-Prolinylglycine [cytosol]
   Genes: k141_80_296

135. L-proline transport via ABC system (periplasm)
   ATP [cytosol] + H2O [cytosol] + L-Proline [periplasm] -> ADP [cytosol] + H+ [cytosol] + Phosphate [cytosol] + L-Proline [cytosol]
   Genes: k141_144_85 or k141_164_117 or k141_80_294 or k141_86_36 or (k141_144_85 and k141_164_118) or (k141_164_117 and k141_164_118)

136. Putrescine transport via ABC system (periplasm), EC 3.6.3.31
   ATP [cytosol] + H2O [cytosol] + Putrescine [periplasm] -> ADP [cytosol] + H+ [cytosol] + Phosphate [cytosol] + Putrescine [cytosol]
   Genes: k141_144_25 or (k141_144_25 and k141_144_27) or (k141_144_27 and k141_144_28) or (k141_144_25 and k141_144_26 and k141_144_27) or (k141_144_26 and k141_144_27 and k141_144_28) or (k141_144_25 and k141_144_26 and k141_144_27 and k141_144_28)

137. Putrescine transport in via proton symport
   H+ [periplasm] + Putrescine [periplasm] -> H+ [cytosol] + Putrescine [cytosol]
   Genes: k141_49_91

138. P methyltoluene passive diffusion
   P-methyltoluene [periplasm] -> P-methyltoluene [cytosol]

139. D-ribose transport via ABC system (periplasm), EC 3.6.3.17
   ATP [cytosol] + H2O [cytosol] + D-Ribose [periplasm] -> ADP [cytosol] + H+ [cytosol] + Phosphate [cytosol] + D-Ribose [cytosol]
   Genes: k141_3_68

140. L-rhamnose transport via proton symport (periplasm)
   H+ [periplasm] + L-Rhamnose [periplasm] -> H+ [cytosol] + L-Rhamnose [cytosol]
   Genes: k141_144_161

141. Salmochelin S4 transport via ABC system periplasm
   ATP [cytosol] + H2O [cytosol] + Salmochelin-S4 [cytosol] -> ADP [cytosol] + H+ [cytosol] + Phosphate [cytosol] + Salmochelin-S4 [periplasm]
   Genes: k141_106_136

142. Sulfite transport via ABC system (periplasm)
   ATP [cytosol] + H2O [cytosol] + Sulfite [periplasm] -> ADP [cytosol] + H+ [cytosol] + Phosphate [cytosol] + Sulfite [cytosol]
   Genes: k141_25_34 or k141_4_76

143. Sulfate transport via sodium symport
   Sodium [periplasm] + Sulfate [periplasm] -> Sodium [cytosol] + Sulfate [cytosol]
   Genes: k141_144_49

144. Sucrose transport via PEP:Pyr  (periplasm)
   Phosphoenolpyruvate [cytosol] + Sucrose [periplasm] -> Pyruvate [cytosol] + Sucrose 6-phosphate [cytosol]
   Genes: k141_89_234

145. D-tartrate transport via proton symport (3 H) (periplasm)
   3 H+ [periplasm] + D-tartrate [periplasm] -> 3 H+ [cytosol] + D-tartrate [cytosol]
   Genes: k141_164_127

146. Thymidine transport in via proton symport (periplasm)
   H+ [periplasm] + Thymidine [periplasm] -> H+ [cytosol] + Thymidine [cytosol]
   Genes: k141_81_65

147. L-threonine transport via ABC system (periplasm)
   ATP [cytosol] + H2O [cytosol] + L-Threonine [periplasm] -> ADP [cytosol] + H+ [cytosol] + Phosphate [cytosol] + L-Threonine [cytosol]
   Genes: k141_80_294 or (k141_144_84 and k141_80_294)

148. Trinitrotoluene transport via diffusion  periplasm to cytosol  irreversible
   2 4 6 Trinitrotoluene [periplasm] -> 2 4 6 Trinitrotoluene [cytosol]

149. Toluene transport via diffusion
   Toluene [periplasm] -> Toluene [cytosol]

150. Tetracycline transport
   H+ [periplasm] + Tetracycline [periplasm] -> H+ [cytosol] + Tetracycline [cytosol]

151. Uric acid transporter
   H+ [periplasm] + Urate [periplasm] -> H+ [cytosol] + Urate [cytosol]
   Genes: k141_89_124

152. Uracil transport in via proton symport (periplasm)
   H+ [periplasm] + Uracil [periplasm] -> H+ [cytosol] + Uracil [cytosol]
   Genes: k141_144_24 or k141_89_124

153. Uridine transport in via proton symport (periplasm)
   H+ [periplasm] + Uridine [periplasm] -> H+ [cytosol] + Uridine [cytosol]

154. L-valine transport via ABC system (periplasm)
   ATP [cytosol] + H2O [cytosol] + L-Valine [periplasm] -> ADP [cytosol] + H+ [cytosol] + Phosphate [cytosol] + L-Valine [cytosol]
   Genes: k141_80_294 or k141_86_36 or (k141_144_84 and k141_80_294) or (k141_80_294 and k141_89_28)

155. Xanthine transport in via proton symport (periplasm)
   H+ [periplasm] + Xanthine [periplasm] -> H+ [cytosol] + Xanthine [cytosol]
   Genes: k141_144_24 or k141_89_124

156. D-xylose transport in via proton symport (periplasm)
   H+ [periplasm] + D-Xylose [periplasm] -> H+ [cytosol] + D-Xylose [cytosol]
   Genes: k141_106_93 or k141_8_169

157. Zinc transport out via antiport (periplasm)
   H+ [periplasm] + Potassium [periplasm] + Zinc [cytosol] -> H+ [cytosol] + Potassium [cytosol] + Zinc [periplasm]
   Genes: (k141_144_139 and k141_144_52) or (k141_144_52 and k141_144_54) or (k141_144_139 and k141_144_52 and k141_89_138) or (k141_144_52 and k141_144_54 and k141_89_138)

158. Autoinducer-2 ABC transporter
   ATP [cytosol] + H2O [cytosol] + (2R,4S)-2-methyl-2,3,3,4-tetrahydroxytetrahydrofuran [periplasm] -> ADP [cytosol] + H+ [cytosol] + (2R,4S)-2-methyl-2,3,3,4-tetrahydroxytetrahydrofuran [cytosol] + Phosphate [cytosol]
   Genes: k141_173_97

159. Quorum signal AI-2 exporter
   (2R,4S)-2-methyl-2,3,3,4-tetrahydroxytetrahydrofuran [cytosol] -> (2R,4S)-2-methyl-2,3,3,4-tetrahydroxytetrahydrofuran [periplasm]

160. L-alanine transport via ABC system (periplasm)
   L-Alanine [periplasm] + ATP [cytosol] + H2O [cytosol] -> ADP [cytosol] + L-Alanine [cytosol] + H+ [cytosol] + Phosphate [cytosol]
   Genes: k141_80_294 or (k141_144_84 and k141_80_294)

161. L-alanine export via facilited diffusion
   L-Alanine [cytosol] -> L-Alanine [periplasm]

162. L-alanine transport in via proton symport (periplasm)
   L-Alanine [periplasm] + H+ [periplasm] -> L-Alanine [cytosol] + H+ [cytosol]
   Genes: k141_173_88

163. L-alanine transport in via sodium symport (periplasm)
   L-Alanine [periplasm] + Sodium [periplasm] -> L-Alanine [cytosol] + Sodium [cytosol]
   Genes: k141_8_127

164. L-arabinose transport via ABC system (periplasm), EC 3.6.3.17
   L-Arabinose [periplasm] + ATP [cytosol] + H2O [cytosol] -> ADP [cytosol] + L-Arabinose [cytosol] + H+ [cytosol] + Phosphate [cytosol]
   Genes: k141_4_76

165. L-arabinose transport via proton antiport (periplasm)
   L-Arabinose [cytosol] + H+ [periplasm] -> L-Arabinose [periplasm] + H+ [cytosol]
   Genes: k141_49_48

166. L-arabinose transport via proton symport (periplasm)
   L-Arabinose [periplasm] + H+ [periplasm] -> L-Arabinose [cytosol] + H+ [cytosol]
   Genes: k141_8_169

167. L-arginine transport via ABC system (periplasm), EC 3.6.3.21
   L-Arginine [periplasm] + ATP [cytosol] + H2O [cytosol] -> ADP [cytosol] + L-Arginine [cytosol] + H+ [cytosol] + Phosphate [cytosol]
   Genes: k141_106_118 or k141_3_68 or k141_61_18 or k141_86_36 or k141_8_122 or (k141_106_118 and k141_61_18)

168. L-arginine transport out via proton antiport (cytoplasm to periplasm)
   L-Arginine [cytosol] + H+ [periplasm] -> L-Arginine [periplasm] + H+ [cytosol]

169. Arsenate reversible transport via symport (periplasm)
   Arsenate [periplasm] + H+ [periplasm] -> Arsenate [cytosol] + H+ [cytosol]

170. Arsenate transporter via sodium antiport (periplasm)
   Arsenate [cytosol] + Sodium [periplasm] -> Arsenate [periplasm] + Sodium [cytosol]
   Genes: k141_84_43

171. Chromate transport via ABC system (periplasm)
   ATP [cytosol] + Chromate [periplasm] + H2O [cytosol] -> ADP [cytosol] + Chromate [cytosol] + H+ [cytosol] + Phosphate [cytosol]
   Genes: k141_25_34 or k141_4_76

172. Chromate transport out via proton antiport (cytoplasm to periplasm)
   Chromate [cytosol] + H+ [periplasm] -> Chromate [periplasm] + H+ [cytosol]
   Genes: k141_56_60 and k141_56_61

173. L-cysteine export via ABC system (cytoplasm to periplasm), EC 3.6.3.21
   ATP [cytosol] + L-Cysteine [cytosol] + H2O [cytosol] -> ADP [cytosol] + L-Cysteine [periplasm] + H+ [cytosol] + Phosphate [cytosol]
   Genes: k141_106_136 or k141_80_322

174. L-cysteine uptake via ABC system (periplasm), EC 3.6.3.21
   ATP [cytosol] + L-Cysteine [periplasm] + H2O [cytosol] -> ADP [cytosol] + L-Cysteine [cytosol] + H+ [cytosol] + Phosphate [cytosol]
   Genes: k141_27_8

175. D-arabinose transport via ABC system (periplasm)
   D Arabinose [periplasm] + ATP [cytosol] + H2O [cytosol] -> ADP [cytosol] + D Arabinose [cytosol] + H+ [cytosol] + Phosphate [cytosol]
   Genes: k141_4_76

176. D-arabinose transport via proton antiport (periplasm)
   D Arabinose [cytosol] + H+ [periplasm] -> D Arabinose [periplasm] + H+ [cytosol]
   Genes: k141_49_48

177. D-arabinose transport via proton symport (periplasm)
   D Arabinose [periplasm] + H+ [periplasm] -> D Arabinose [cytosol] + H+ [cytosol]
   Genes: k141_8_169

178. Iron (II) transport via ABC system (GTP) (periplasm)
   Fe2+ [periplasm] + GTP [cytosol] + H2O [cytosol] -> Fe2+ [cytosol] + GDP [cytosol] + H+ [cytosol] + Phosphate [cytosol]
   Genes: k141_106_184

179. Iron(II) transport out via antiport (periplasm)
   Fe2+ [cytosol] + H+ [periplasm] + Potassium [periplasm] -> Fe2+ [periplasm] + H+ [cytosol] + Potassium [cytosol]
   Genes: (k141_144_139 and k141_144_52) or (k141_144_52 and k141_144_54) or (k141_144_139 and k141_144_52 and k141_89_138) or (k141_144_52 and k141_144_54 and k141_89_138)

180. Glycine betaine transport via ABC system (periplasm)
   ATP [cytosol] + Glycine betaine [periplasm] + H2O [cytosol] -> ADP [cytosol] + Glycine betaine [cytosol] + H+ [cytosol] + Phosphate [cytosol]
   Genes: k141_144_85 or k141_164_117 or k141_89_28 or (k141_144_85 and k141_164_118) or (k141_164_117 and k141_164_118) or (k141_164_117 and k141_164_118 and k141_164_119)

181. Glycine betaine transport via proton antiport (periplasm)
   Glycine betaine [cytosol] + H+ [periplasm] -> Glycine betaine [periplasm] + H+ [cytosol]

182. L-lysine transport via ABC system (periplasm), EC 3.6.3.21
   ATP [cytosol] + H2O [cytosol] + L-Lysine [periplasm] -> ADP [cytosol] + H+ [cytosol] + L-Lysine [cytosol] + Phosphate [cytosol]
   Genes: k141_106_118 or k141_164_136 or k141_3_68 or (k141_106_118 and k141_86_36)

183. L-lysine transport out via proton antiport (cytoplasm to periplasm)
   H+ [periplasm] + L-Lysine [cytosol] -> H+ [cytosol] + L-Lysine [periplasm]
   Genes: k141_46_1

184. Melibiose transport in via symport (periplasm)
   H+ [periplasm] + Melibiose [periplasm] -> H+ [cytosol] + Melibiose [cytosol]

185. Melibiose transport in via antiport (periplasm)
   H+ [periplasm] + Melibiose [cytosol] -> H+ [cytosol] + Melibiose [periplasm]
   Genes: k141_49_48

186. Manganese transport in via permease (no H+)
   Manganese [cytosol] -> Manganese [periplasm]
   Genes: k141_81_140

187. Manganese (Mn+2) transport in via proton symport (periplasm)
   H+ [periplasm] + Manganese [periplasm] -> H+ [cytosol] + Manganese [cytosol]
   Genes: k141_25_55 or k141_49_6

188. Spermidine transport via ABC system (periplasm), EC 3.6.3.31
   ATP [cytosol] + H2O [cytosol] + Spermidine [periplasm] -> ADP [cytosol] + H+ [cytosol] + Phosphate [cytosol] + Spermidine [cytosol]
   Genes: k141_144_25 or (k141_144_25 and k141_144_27) or (k141_144_25 and k141_144_26 and k141_144_27)

189. Spermidine transport out via proton antiport (periplasm)
   H+ [periplasm] + Spermidine [cytosol] -> H+ [cytosol] + Spermidine [periplasm]